Path2Models BMID000000140899: Glycolysis / Gluconeogenesis
Organism: Streptococcus suis (strain SC84)
41 reactions and 55 genes.
The model assigns no subsystems; reactions are grouped by the KEGG pathway of their KEGG reaction, so a group may be only a fragment of its pathway. Arrows are two-way because the pipeline did not curate directions.

1. D-fructose-1,6-bisphosphate D-glyceraldehyde-3-phosphate-lyase (glycerone-phosphate-forming) (MNXR2184_i), EC 4.1.2.13
   D-fructofuranose 1,6-bisphosphate(4-) <-> D-glyceraldehyde 3-phosphate + glycerone phosphate  (intracellular)
   Genes: SSUSC84_0300 or MetaCyc_GJFC_339_MONOMER

2. D-glyceraldehyde-3-phosphate:NAD+ oxidoreductase (phosphorylating) (MNXR2549_i), EC 1.2.1.12, 1.2.1.13, 1.2.1.59
   H(+) + NADH(2-) + 3-phosphonato-D-glyceroyl phosphate(4-) <-> D-glyceraldehyde 3-phosphate + NAD(+) + phosphate  (intracellular)
   Genes: SSUSC84_0146 or MetaCyc_GJFC_183_MONOMER

3. D-glyceraldehyde-3-phosphate aldose-ketose-isomerase (MNXR5115_i), EC 5.3.1.1
   glycerone phosphate <-> D-glyceraldehyde 3-phosphate  (intracellular)
   Genes: SSUSC84_0467 or MetaCyc_GJFC_528_MONOMER

4. D-glyceraldehyde-3-phosphate:NADP+ oxidoreductase (phosphorylating) (MNXR2550_i), EC 1.2.1.13, 1.2.1.59
   H(+) + 3-phosphonato-D-glyceroyl phosphate(4-) + NADPH <-> NADP(+) + D-glyceraldehyde 3-phosphate + phosphate  (intracellular)
   Genes: SSUSC84_0146

5. Ethanol:NADP+ oxidoreductase (MNXR649_i), EC 1.1.1.1, 1.1.1.184, 1.1.1.191, 1.1.1.2, 1.1.1.21, 1.1.1.215, 1.1.1.263, 1.1.1.265, 1.1.1.283, 1.1.1.71, 1.1.1.72, 1.1.1.79, 1.1.1.91
   H(+) + NADPH + acetaldehyde <-> ethanol + NADP(+)  (intracellular)
   Genes: SSUSC84_0249 or SSUSC84_0250 or SSUSC84_1250

6. ethanol:NAD+ oxidoreductase (MNXR648_i), EC 1.1.1.1, 1.1.1.6, 1.1.1.71, 1.1.1.78
   H(+) + NADH(2-) + acetaldehyde <-> ethanol + NAD(+)  (intracellular)
   Genes: SSUSC84_0249 or SSUSC84_0250 or SSUSC84_1250

7. ethanol:cytochrome c oxidoreductase (MNXR59803_i), EC 1.1.2.8
   2 H(+) + 2 ferrocytochrome c + acetaldehyde <-> 2 ferricytochrome c + ethanol  (intracellular)
   Genes: SSUSC84_0249 or SSUSC84_0250 or SSUSC84_1250

8. ethanol:cytochrome c oxidoreductase (MNXR61040_i), EC 1.1.2.7
   2 H(+) + 2 a reduced cytochrome cL + acetaldehyde <-> ethanol + 2 Cytochrome cL  (intracellular)
   Genes: SSUSC84_0249 or SSUSC84_0250 or SSUSC84_1250

9. (S)-Lactate:NAD+ oxidoreductase (MNXR3215_i), EC 1.1.1.27
   H(+) + NADH(2-) + pyruvate <-> (S)-lactate + NAD(+)  (intracellular)
   Genes: SSUSC84_0970 or MetaCyc_GJFC_1035_MONOMER

10. enzyme N6-(dihydrolipoyl)lysine:NAD+ oxidoreductase (MNXR60456_i), EC 1.8.1.4
   H(+) + NADH(2-) + Enzyme N6-(lipoyl)lysine <-> dihydrolipoylprotein + NAD(+)  (intracellular)
   Genes: SSUSC84_1659 or SSUSC84_1660 or SSUSC84_1661 or SSUSC84_1662

11. acetyl-CoA:enzyme N6-(dihydrolipoyl)lysine S-acetyltransferase (MNXR15075_i), EC 2.3.1.12
   dihydrolipoylprotein + acetyl-CoA(4-) <-> CoA + [Dihydrolipoyllysine-residue acetyltransferase] S-acetyldihydrolipoyllysine  (intracellular)
   Genes: SSUSC84_1660 or SSUSC84_1659 or SSUSC84_1661 or SSUSC84_1662

12. R03270 (MNXR59470_i), EC 1.2.4.1
   H(+) + [Dihydrolipoyllysine-residue acetyltransferase] S-acetyldihydrolipoyllysine + Thiamine diphosphate <-> 2-Hydroxyethyl-ThPP + Enzyme N6-(lipoyl)lysine  (intracellular)
   Genes: SSUSC84_1661 or SSUSC84_1662 or SSUSC84_1659 or SSUSC84_1660

13. pyruvate:thiamin diphosphate acetaldehydetransferase (decarboxylating) (MNXR59103_i), EC 1.2.4.1, 2.2.1.6, 4.1.1.1
   H(+) + H(+) + pyruvate + Thiamine diphosphate <-> CO(2) + 2-Hydroxyethyl-ThPP  (intracellular)
   Genes: SSUSC84_1661 or SSUSC84_1662 or SSUSC84_1705 or SSUSC84_1706 or SSUSC84_1659 or SSUSC84_1660 or MetaCyc_GJFC_1735_MONOMER or MetaCyc_GJFC_1736_MONOMER

14. pyruvate:ferredoxin 2-oxidoreductase (CoA-acetylating) (MNXR56605_i), EC 1.2.7.-, 1.2.7.1
   H(+) + CO(2) + reduced ferredoxin + acetyl-CoA(4-) <-> CoA + oxidized ferredoxin + pyruvate  (intracellular)
   Genes: SSUSC84_0182 or SSUSC84_0633 or SSUSC84_1659 or SSUSC84_1660 or SSUSC84_1661 or SSUSC84_1662

15. ATP:pyruvate 2-O-phosphotransferase (MNXR4545_i), EC 2.7.1.40
   pyruvate + ATP <-> H(+) + ADP + phosphoenolpyruvate  (intracellular)
   Genes: SSUSC84_0479 or SSUSC84_0746 or MetaCyc_GJFC_540_MONOMER

16. 2-phospho-D-glycerate hydro-lyase (phosphoenolpyruvate-forming) (MNXR1898_i), EC 4.2.1.11
   H2O + phosphoenolpyruvate <-> 2-phospho-D-glycerate  (intracellular)
   Genes: SSUSC84_1350 or MetaCyc_GJFC_1420_MONOMER

17. 2-Phospho-D-glycerate 2,3-phosphomutase (MNXR4195_i), EC 5.4.2.1, 5.4.2.4
   3-phospho-D-glycerate <-> 2-phospho-D-glycerate  (intracellular)
   Genes: SSUSC84_0266 or SSUSC84_0455 or SSUSC84_1480 or MetaCyc_GJFC_304_MONOMER or MetaCyc_GJFC_515_MONOMER or MetaCyc_GJFC_1920_MONOMER or MetaCyc_GJFC_1551_MONOMER

18. ATP:oxaloacetate carboxy-lyase (transphosphorylating;phosphoenolpyruvate-forming) (MNXR4383_i), EC 4.1.1.49
   CO(2) + ADP + phosphoenolpyruvate <-> ATP + oxaloacetate  (intracellular)
   Genes: SSUSC84_0463

19. GTP:oxaloacetate carboxy-lyase (adding GTP;phosphoenolpyruvate-forming) (MNXR55831_i), EC 4.1.1.32
   H(+) + oxaloacetate + GTP <-> CO(2) + GDP(2-) + phosphoenolpyruvate  (intracellular)
   Genes: SSUSC84_0463

20. ITP:oxaloacetate carboxy-lyase (adding ITP; phosphoenolpyruvate-forming) (MNXR57656_i), EC 4.1.1.32, 4.1.1.49
   H(+) + CO(2) + phosphoenolpyruvate + IDP <-> ITP(3-) + oxaloacetate  (intracellular)
   Genes: SSUSC84_0463

21. ATP:D-fructose-6-phosphate 1-phosphotransferase (MNXR39694_i), EC 2.7.1.11
   H(+) + D-fructofuranose 1,6-bisphosphate(4-) + ADP <-> ATP + beta-D-fructofuranose 6-phosphate(2-)  (intracellular)
   Genes: SSUSC84_0478 or MetaCyc_GJFC_539_MONOMER

22. alpha-D-Glucose 6-phosphate ketol-isomerase (MNXR35757_i), EC 5.3.1.9
   beta-D-fructofuranose 6-phosphate(2-) <-> alpha-D-glucose 6-phosphate(2-)  (intracellular)
   Genes: SSUSC84_1858 or MetaCyc_GJFC_1934_MONOMER

23. Protein-N(pai)-phosphohistidine:sugar N(pai)-phosphotransferase (MNXR15133_i), EC 2.7.1.69
   2 H(+) + alpha-D-glucose 6-phosphate(2-) + Protein histidine <-> D-glucopyranose + Protein N(pi)-phospho-L-histidine  (intracellular)
   Genes: SSUSC84_0343 or SSUSC84_1262

24. Protein-N(pai)-phosphohistidine:sugar N(pai)-phosphotransferase (MNXR15929_i), EC 2.7.1.69
   2 H(+) + arbutin 6-phosphate + Protein histidine <-> hydroquinone O-beta-D-glucopyranoside + Protein N(pi)-phospho-L-histidine  (intracellular)
   Genes: SSUSC84_0343

25. Protein-N(pai)-phosphohistidine:sugar N(pai)-phosphotransferase (MNXR59641_i), EC 2.7.1.69
   2 H(+) + salicin-6-phosphate + Protein histidine <-> salicin + Protein N(pi)-phospho-L-histidine  (intracellular)
   Genes: SSUSC84_0343

26. alpha-D-Glucose 1-phosphate 1,6-phosphomutase (MNXR34277_i), EC 5.4.2.10, 5.4.2.2, 5.4.2.5, 5.4.2.6, 5.4.2.8
   alpha-D-glucose 6-phosphate(2-) <-> alpha-D-glucose 1-phosphate(2-)  (intracellular)
   Genes: SSUSC84_0611 or MetaCyc_GJFC_856_MONOMER

27. alpha-D-Glucose 6-phosphate ketol-isomerase (MNXR6501_i), EC 5.1.3.15, 5.3.1.9
   alpha-D-glucose 6-phosphate(2-) <-> beta-D-glucose 6-phosphate(2-)  (intracellular)
   Genes: SSUSC84_1858

28. D-glucose-6-phosphate aldose-ketose-isomerase (MNXR31472_i), EC 5.3.1.9
   beta-D-fructofuranose 6-phosphate(2-) <-> beta-D-glucose 6-phosphate(2-)  (intracellular)
   Genes: SSUSC84_1858 or MetaCyc_GJFC_1934_MONOMER

29. ATP:beta-D-glucose 6-phosphotransferase (MNXR5673_i), EC 2.7.1.1, 2.7.1.2
   H(+) + beta-D-glucose 6-phosphate(2-) + ADP <-> beta-D-glucose + ATP  (intracellular)
   Genes: SSUSC84_0738 or MetaCyc_GJFC_806_MONOMER

30. D-glucose 1-epimerase (MNXR6549_i), EC 5.1.3.3
   beta-D-glucose <-> alpha-D-glucose  (intracellular)
   Genes: SSUSC84_0392 or MetaCyc_GJFC_451_MONOMER or MetaCyc_GJFC_1000_MONOMER

31. ATP:alpha-D-glucose 6-phosphotransferase (MNXR14890_i), EC 2.7.1.1, 2.7.1.2
   H(+) + alpha-D-glucose 6-phosphate(2-) + ADP <-> ATP + alpha-D-glucose  (intracellular)
   Genes: SSUSC84_0738

32. alpha-D-Glucose 6-phosphate phosphohydrolase (MNXR14892_i), EC 3.1.3.9
   H2O + alpha-D-glucose 6-phosphate(2-) <-> phosphate + alpha-D-glucose  (intracellular)
   Genes: SSUSC84_0738

33. Polyphosphate:D-glucose 6-phosphotransferase (MNXR14977_i), EC 2.7.1.63
   an oligophosphate + alpha-D-glucose <-> an oligophosphate + alpha-D-glucose 6-phosphate(2-)  (intracellular)
   Genes: SSUSC84_0738

34. Polyphosphate:D-glucose 6-phosphotransferase (MNXR14975_i), EC 2.7.1.63
   beta-D-glucose + an oligophosphate <-> an oligophosphate + beta-D-glucose 6-phosphate(2-)  (intracellular)
   Genes: SSUSC84_0738

35. Arbutin 6-phosphate glucohydrolase (MNXR15930_i), EC 3.2.1.86
   H2O + arbutin 6-phosphate <-> hydroquinone + beta-D-glucose 6-phosphate(2-)  (intracellular)
   Genes: SSUSC84_0168 or SSUSC84_1338 or SSUSC84_1883 or SSUSC84_1884 or MetaCyc_GJFC_1961_MONOMER or MetaCyc_GJFC_1408_MONOMER

36. Salicin 6-phosphate glucohydrolase (MNXR54928_i), EC 3.2.1.86
   H2O + salicin-6-phosphate <-> salicyl alcohol + beta-D-glucose 6-phosphate(2-)  (intracellular)
   Genes: SSUSC84_0168 or SSUSC84_1338 or SSUSC84_1883 or SSUSC84_1884 or MetaCyc_GJFC_1961_MONOMER or MetaCyc_GJFC_1408_MONOMER

37. ADP:D-glucose 6-phosphotransferase (MNXR18585_i), EC 2.7.1.147
   H(+) + AMP + beta-D-glucose 6-phosphate(2-) <-> beta-D-glucose + ADP  (intracellular)
   Genes: SSUSC84_0738

38. ADP:D-glucose 6-phosphotransferase (MNXR18584_i), EC 2.7.1.147
   H(+) + AMP + alpha-D-glucose 6-phosphate(2-) <-> ADP + alpha-D-glucose  (intracellular)
   Genes: SSUSC84_0738

39. D-Fructose-1,6-bisphosphate 1-phosphohydrolase (MNXR39683_i), EC 3.1.3.11
   H2O + D-fructofuranose 1,6-bisphosphate(4-) <-> beta-D-fructofuranose 6-phosphate(2-) + phosphate  (intracellular)
   Genes: SSUSC84_0478

40. ADP:D-fructose-6-phosphate 1-phosphotransferase (MNXR39702_i), EC 2.7.1.146
   H(+) + AMP + D-fructofuranose 1,6-bisphosphate(4-) <-> ADP + beta-D-fructofuranose 6-phosphate(2-)  (intracellular)
   Genes: SSUSC84_0478

41. ATP:3-phospho-D-glycerate 1-phosphotransferase (MNXR4189_i), EC 2.7.2.3
   3-phosphonato-D-glyceroyl phosphate(4-) + ADP <-> 3-phospho-D-glycerate + ATP  (intracellular)
   Genes: SSUSC84_0147 or MetaCyc_GJFC_184_MONOMER